Riboflavin metabolism in Collinsella aerofaciens
Subsystem of 74426.49 (emmamglass/Bacterial_Pathogens_GENRE_Database), a genome-scale metabolic model of Collinsella aerofaciens. It holds 5 reactions and 11 genes.
The model file names no subsystems; reactions are grouped by the subsystem or pathway that their identifiers have in BiGG, VMH, KEGG or MetaCyc, so a group may be only a fragment of its pathway.
Identifiers like erd:G7062_00490 are KEGG genes, often of other species, which seem to stand in for this genome's matching genes.

1. 5-amino-6-(5-phosphoribitylamino)uracil phosphatase (rxn31834_c), EC 3.1.3.-, 3.1.3.104
   5-Amino-6--5-phosphoribitylaminouracil + H2O -> 4--1-D-Ribitylamino-5-aminouracil + Phosphate  (cytosol)
   Genes: erd:G7062_00490 or ntm:BTDUT50_04865 or spat:A0O21_04235 or bha:BH0497 or bon:A361_13375 or vig:BKP57_17365 or lei:C2U54_12085 or stre:GZL_03786 or vdn:NCTC11831_01384

2. FAD nucleotidohydrolase (rxn00121_c), EC 3.6.1.18, 3.6.1.9
   FAD + H2O -> FMN + AMP + 2 H+  (cytosol)

3. Fmn Hydrolase (rxn38689_c), EC 3.1.3.-, 3.1.3.102, 3.1.3.2
   FMN + H2O -> Riboflavin + Phosphate + H+  (cytosol)
   Genes: erd:G7062_00490 or spat:A0O21_04235 or lei:C2U54_12085 or stre:GZL_03786

4. ATP:riboflavin 5'-phosphotransferase (rxn32424_c), EC 2.7.1.26
   ATP + Riboflavin <-> ADP + FMN  (cytosol)
   Genes: caer:CSV91_02260 or sbr:SY1_23010

5. ATP:FMN adenylyltransferase (rxn33129_c), EC 2.7.7.2
   ATP + FMN -> FAD + PPi  (cytosol)
   Genes: caer:CSV91_02260 or sbr:SY1_23010

Genes: erd:G7062_00490, ntm:BTDUT50_04865, spat:A0O21_04235, bha:BH0497, bon:A361_13375, vig:BKP57_17365, lei:C2U54_12085, stre:GZL_03786, vdn:NCTC11831_01384, caer:CSV91_02260, sbr:SY1_23010